iHsaEC21_CLEAN_with_HMPV_VBOF (MSBIDynamics/HMPV-Host-VBOF): Fatty acid synthesis
Organism: an organism or community that the file does not name
4 reactions and 5 genes.
The model file names no subsystems; reactions are grouped by the subsystem or pathway that their identifiers have in BiGG, VMH, KEGG or MetaCyc, so a group may be only a fragment of its pathway.

reaction | equation | compartment | EC | gene rule | PMID
fatty-acid--CoA ligase (tetradecanoate) | tetradecanoate (n-C14:0) + ATP + CoA -> AMP + Diphosphate + myristoyl-CoA | CCO-CYTOSOL | - | ACSL3 | -
C160 fatty acid activation | Hexadecanoate (n-C16:0) + ATP + CoA -> AMP + Palmitoyl-CoA (n-C16:0CoA) + Diphosphate | CCO-CYTOSOL | - | ACSL1 or ACSL5 or ACSL3 or 22305_AT2 or 22305_AT1 or ACSL3 | -
C180 fatty acid activation | octadecanoate (n-C18:0) + ATP + CoA -> AMP + Diphosphate + stearoyl-CoA | CCO-CYTOSOL | - | ACSL5 or ACSL1 or ACSL3 or 22305_AT1 or 22305_AT2 or ACSL3 | -
C181 fatty acid activation | octadecenoate (n-C18:1) + ATP + CoA -> AMP + Octadecenoyl-CoA (n-C18:1CoA) + Diphosphate | CCO-CYTOSOL | - | ACSL3 or ACSL1 or ACSL3 | -